DF (cumbof/muODE): norspermidine biosynthesis
Organism: an organism or community that the file does not name
3 reactions and 4 genes.

1. ATP:L-aspartate 4-phosphotransferase (rxn00337_c0), EC 2.7.2.4
   ATP + L-Aspartate <-> ADP + 4-Phospho-L-aspartate  (cytosol)
   Genes: CP102279_1_1436 or CP102279_1_1794

2. L-Aspartate-4-semialdehyde:NADP+ oxidoreductase (phosphorylating) (rxn01643_c0), EC 1.2.1.11
   Phosphate + NADP + L-Aspartate4-semialdehyde <-> H+ + NADPH + 4-Phospho-L-aspartate  (cytosol)
   Genes: CP102279_1_1359

3. L-2,4-diaminobutyrate:2-oxoglutarate 4-aminotransferase (rxn04786_c0), EC 2.6.1.76
   L-Glutamate + L-Aspartate4-semialdehyde <-> 2-Oxoglutarate + L-2,4-Diaminobutyrate  (cytosol)
   Genes: CP102279_1_2193